# Cardiolipin Biosynthesis CL(10:0/17:0/18:2(9Z,11Z)/i-20:0) (SMP0178429)

Organism: Homo sapiens
Category: Metabolic

## Summary
Cardiolipin (CL) is an important component of the inner mitochondrial membrane where it constitutes about 20% of the total lipid composition. It is essential for the optimal function of numerous enzymes that are involved in mitochondrial energy metabolism (Wikipedia). Cardiolipin biosynthesis occurs mainly in the mitochondria, but there also exists an alternative synthesis route for CDP-diacylglycerol that takes place in the endoplasmic reticulum. This second route may supplement this pathway. All membrane-localized enzymes are coloured dark green in the image. First, dihydroxyacetone phosphate (or glycerone phosphate) from glycolysis is used by the cytosolic enzyme glycerol-3-phosphate dehydrogenase [NAD(+)] to synthesize sn-glycerol 3-phosphate. Second, the mitochondrial outer membrane enzyme glycerol-3-phosphate acyltransferase esterifies an acyl-group to the sn-1 position of sn-glycerol 3-phosphate to form 1-acyl-sn-glycerol 3-phosphate (lysophosphatidic acid or LPA). Third, the enzyme 1-acyl-sn-glycerol-3-phosphate acyltransferase converts LPA into phosphatidic acid (PA or 1,2-diacyl-sn-glycerol 3-phosphate) by esterifying an acyl-group to the sn-2 position of the glycerol backbone. PA is then transferred to the inner mitochondrial membrane to continue cardiolipin synthesis. Fourth, magnesium-dependent phosphatidate cytidylyltransferase catalyzes the conversion of PA into CDP-diacylglycerol. Fifth, CDP-diacylglycerol--glycerol-3-phosphate 3-phosphatidyltransferase synthesizes phosphatidylglycerophosphate (PGP). Sixth, phosphatidylglycerophosphatase and protein-tyrosine phosphatase dephosphorylates PGP to form phosphatidylglycerol (PG). Last, cardiolipin synthase catalyzes the synthesis of cardiolipin by transferring a phosphatidyl group from a second CDP-diacylglycerol to PG. It requires a divalent metal cation cofactor.

## Proteins
Glycerol-3-phosphate dehydrogenase [NAD(+)], cytoplasmic (GPD1, P21695); 1-Acyl-sn-glycerol-3-phosphate acyltransferase epsilon (AGPAT5, Q9NUQ2); Phosphatidate cytidylyltransferase 2 (CDS2, O95674); CDP-diacylglycerol--glycerol-3-phosphate 3-phosphatidyltransferase, mitochondrial (PGS1, Q32NB8); Phosphatidylglycerophosphatase and protein-tyrosine phosphatase 1 (PTPMT1, Q8WUK0); Cardiolipin synthase (CRLS1, Q9UJA2); Glycerol-3-phosphate acyltransferase

## Genes in the diagram
GPAM

## Metabolites
CDP-DG(18:2(9Z,11Z)/i-20:0); Coenzyme A; Cytidine monophosphate; Cytidine triphosphate; Decanoyl-CoA; Dihydroxyacetone phosphate; Glycerol 3-phosphate; Heptadecanoyl-CoA; Hydrogen Ion; LysoPA(10:0/0:0); NAD; NADH; PA(10:0/17:0); PG(16:0/16:0); Phosphate; Pyrophosphate; Water

## Reactions among these elements
1. Dihydroxyacetone phosphate + NADH => Glycerol 3-phosphate + NAD; enzyme: Glycerol-3-phosphate dehydrogenase [NAD(+)], cytoplasmic (GPD1)
2. Decanoyl-CoA + Glycerol 3-phosphate => Coenzyme A + LysoPA(10:0/0:0); enzyme: Glycerol-3-phosphate acyltransferase (GPAM), glycerol-3-phosphate acyltransferase
3. LysoPA(10:0/0:0) + Heptadecanoyl-CoA => Coenzyme A + PA(10:0/17:0); enzyme: 1-Acyl-sn-glycerol-3-phosphate acyltransferase epsilon

## References
PMID 16678169, PMID 21173190, PMID 22409430, PMID 18238778, PMID 16460752, PMID 24549054, PMID 7772607, PMID 14702039, PMID 17974005